GCA_014131695.1 (dienerlab/2026_strain_course): adenosine ribonucleotides de novo biosynthesis
Organism: an organism or community that the file does not name
5 reactions and 3 genes.

- H+ + ATP + AMP <-> 2 ADP in the cytosol. ATP:AMP phosphotransferase (EC 2.7.4.3), encoded by CP036346_1_2715.
- GTP + L-Aspartate + IMP -> Phosphate + 2 H+ + GDP + Adenylosuccinate in the cytosol. IMP:L-aspartate ligase (GDP-forming) (EC 6.3.4.4), encoded by CP036346_1_1633.
- Adenylosuccinate <-> AMP + Fumarate in the cytosol. N6-(1,2-dicarboxyethyl)AMP AMP-lyase (fumarate-forming) (EC 4.3.2.2), encoded by CP036346_1_1661.
- SAICAR <-> H+ + Fumarate + AICAR in the cytosol. 1-(5'-Phosphoribosyl)-5-amino-4-(N-succinocarboxamide)-imidazole AMP-lyase (EC 4.3.2.2), encoded by CP036346_1_1661.
- H+ + ATP + dAMP <-> ADP + dADP in the cytosol. ATP:dAMP phosphotransferase (EC 2.7.4.3), encoded by CP036346_1_2715.